Glycerophospholipid metabolism in an organism or community that the file does not name
Subsystem of ipbe_liver_stanway2019 (maureencarey/paradigm), a genome-scale metabolic model of an organism or community that the file does not name. It holds 35 reactions and 20 genes.

reaction | equation | compartment | EC | gene rule | PMID
R01468_c: ATP:ethanolamine O-phosphotransferase | ATP + Ethanolamine → ADP + Ethanolamine phosphate | cytosol | 2.7.1.82 | PBANKA_0923700 | -
R02038_c: CTP:ethanolamine-phosphate cytidylyltransferase | CTP + Ethanolamine phosphate → Diphosphate + CDP-ethanolamine | cytosol | 2.7.7.14 | PBANKA_1360500 | -
R02057_c: CDPethanolamine:1,2-diacylglycerol ethanolaminephosphotransferase | CDP-ethanolamine + 1,2-Diacyl-sn-glycerol ⇌ CMP + H+ + Phosphatidylethanolamine | cytosol | 2.7.8.1 | PBANKA_1127000 | -
R01799_c: CTP:phosphatidate cytidyltransferase | CTP + Phosphatidate → Diphosphate + CDP-diacylglycerol | cytosol | 2.7.7.41 | PBANKA_1032600 | -
R02030_c: CDP-diacylglycerol:phosphatidylglycerol 3-phosphatidyltransferase | CDP-diacylglycerol + Phosphatidylglycerol → CMP + Cardiolipin | cytosol | 2.7.8.- | PBANKA_0108000 | -
R07390_c: cardiolipin synthase | 2 Phosphatidylglycerol ⇌ Glycerol + Cardiolipin | cytosol | 2.7.8.- | PBANKA_0108000 | -
R00842_a: sn-Glycerol-3-phosphate:NAD+ 2-oxidoreductase | NAD+ + sn-Glycerol 3-phosphate ⇌ NADH + H+ + Glycerone phosphate | apicoplast | 1.1.1.8, 1.1.1.94 | (PBANKA_0932900) or (PBANKA_1431900) | -
R09380_a: acyl-ACP:sn-glycerol-3-phosphate 1-O-acyltransferase | sn-Glycerol 3-phosphate + Acyl-[acyl-carrier protein] ⇌ Acyl-carrier protein + 1-Acyl-sn-glycerol 3-phosphate | apicoplast | 2.3.1.15 | PBANKA_1416700 | -
R09380_r: acyl-ACP:sn-glycerol-3-phosphate 1-O-acyltransferase | sn-Glycerol 3-phosphate + Acyl-[acyl-carrier protein] ⇌ Acyl-carrier protein + 1-Acyl-sn-glycerol 3-phosphate | endoplasmic Reticulum | 2.3.1.15 | PBANKA_1428500 | -
R09381_r: acyl-ACP:1-acyl-sn-glycerol-3-phosphate 2-O-acyltransferase | Acyl-[acyl-carrier protein] + 1-Acyl-sn-glycerol 3-phosphate ⇌ Acyl-carrier protein + Phosphatidate | endoplasmic Reticulum | 2.3.1.51 | PBANKA_1308200 | -
R01799_r: CTP:phosphatidate cytidyltransferase | CTP + Phosphatidate → CDP-diacylglycerol + Diphosphate | endoplasmic Reticulum | 2.7.7.41 | PBANKA_1032600 | -
R01801_r: CDP-diacylglycerol:sn-glycerol-3-phosphate 3-phosphatidyltransferase | sn-Glycerol 3-phosphate + CDP-diacylglycerol ⇌ CMP + Phosphatidylglycerophosphate | endoplasmic Reticulum | 2.7.8.5 | PBANKA_0710600 | -
R02029_r: Phosphatidylglycerophosphate phosphohydrolase | H2O + Phosphatidylglycerophosphate → Orthophosphate + Phosphatidylglycerol | endoplasmic Reticulum | 3.1.3.27 | - | -
R01800_r: CDP-diacylglycerol:L-serine 3-phosphatidyltransferase | L-Serine + CDP-diacylglycerol → CMP + H+ + Phosphatidylserine | endoplasmic Reticulum | 2.7.8.8 | - | -
R02055_r: Phsophatidyl-L-serine carboxy-lyase | H+ + Phosphatidylserine → CO2 + Phosphatidylethanolamine | endoplasmic Reticulum | 4.1.1.65 | PBANKA_0828700 | -
R05923_r | Phosphatidylethanolamine + (GlcN)1(Ino(acyl)-P)1(Man)4(EtN)1(P)1 ⇌ 1,2-Diacyl-sn-glycerol + (GlcN)1(Ino(acyl)-P)1(Man)4(EtN)2(P)2 | endoplasmic Reticulum | - | PBANKA_1429900 | -
R01321_r: CDP-choline:1,2-diacyl-sn-glycerol cholinephosphotransferase | CDP-choline + 1,2-Diacyl-sn-glycerol ⇌ CMP + Phosphatidylcholine | endoplasmic Reticulum | 2.7.8.2 | PBANKA_1127000 | -
R07377_r: phosphatidylserine synthase | L-Serine + Phosphatidylcholine ⇌ H+ + Choline + Phosphatidylserine | endoplasmic Reticulum | - | PBANKA_1142700 | -
R01021_r: ATP:choline phosphotransferase | ATP + Choline → ADP + Choline phosphate | endoplasmic Reticulum | 2.7.1.32 | PBANKA_1040100 | -
R01890_r: CTP:choline-phosphate cytidylyltransferase | CTP + Choline phosphate → CDP-choline + Diphosphate | endoplasmic Reticulum | 2.7.7.15 | PBANKA_1415100 | -
R07376_r: L-1-phosphatidylethanolamine:L-serine phosphatidyltransferase | L-Serine + Phosphatidylethanolamine ⇌ Phosphatidylserine + Ethanolamine | endoplasmic Reticulum | 2.7.8.29 | PBANKA_1142700 | -
R01468_r: ATP:ethanolamine O-phosphotransferase | ATP + Ethanolamine → ADP + Ethanolamine phosphate | endoplasmic Reticulum | 2.7.1.82 | PBANKA_0923700 | -
R02057&R02038_r: lumpled CDP-ethanolamine | 1,2-Diacyl-sn-glycerol + CTP + Ethanolamine phosphate ⇌ CMP + H+ + Phosphatidylethanolamine + Diphosphate | endoplasmic Reticulum | 2.7.8.1, 2.7.7.14 | PBANKA_1127000 and PBANKA_1360500 | -
R09944_r: CTP:1,2-diacyl-sn-glycerol 3-phosphotransferase | 1,2-Diacyl-sn-glycerol + CTP → Phosphatidate + CDP | endoplasmic Reticulum | 2.7.1.174 | - | -
R00390_r: Long-chain carboxylate:CoA ligase (AMP-forming) | ATP + CoA + H+ + Fatty acid → Acyl-CoA + Diphosphate + AMP | endoplasmic Reticulum | - | - | -
R01021_c: ATP:choline phosphotransferase | ATP + Choline → ADP + Choline phosphate | cytosol | 2.7.1.32 | PBANKA_1040100 | -
R01890_c: CTP:choline-phosphate cytidylyltransferase | CTP + Choline phosphate → Diphosphate + CDP-choline | cytosol | 2.7.7.15 | PBANKA_1415100 | -
R01321_c: CDP-choline:1,2-diacyl-sn-glycerol cholinephosphotransferase | CDP-choline + 1,2-Diacyl-sn-glycerol ⇌ CMP + Phosphatidylcholine | cytosol | 2.7.8.2 | PBANKA_1127000 | -
R01313_c: Phosphatidylcholine 2-acylhydrolase | H2O + Phosphatidylcholine → H+ + 1-Acyl-sn-glycero-3-phosphocholine + Carboxylate | cytosol | 3.1.1.4 | putative_PBANKA_0306200 | - Closed in the default model.
R02746_c: 1-Acyl-sn-glycero-3-phosphocholine acylhydrolase | H2O + 1-Acyl-sn-glycero-3-phosphocholine → H+ + Fatty acid + sn-glycero-3-Phosphocholine | cytosol | 3.1.1.5 | PBANKA_1128100 | -
R01030_c: sn-Glycero-3-phosphocholine glycerophosphohydrolase | H2O + sn-glycero-3-Phosphocholine → Choline + sn-Glycerol 3-phosphate | cytosol | 3.1.4.2, 3.1.4.46 | putative_PBANKA_1035900 | -
R00848_m: sn-Glycerol-3-phosphate:(acceptor) 2-oxidoreductase | FAD [mitochondria] + sn-Glycerol 3-phosphate [cytosol] ⇌ Glycerone phosphate [cytosol] + FADH2 [mitochondria] | several | 1.1.5.3 | PBANKA_0404800 | -
R00842_c: sn-Glycerol-3-phosphate:NAD+ 2-oxidoreductase | NAD+ + sn-Glycerol 3-phosphate ⇌ NADH + H+ + Glycerone phosphate | cytosol | 1.1.1.8, 1.1.1.94 | (PBANKA_0932900) or (PBANKA_1431900) | -
R00848_a: sn-Glycerol-3-phosphate:(acceptor) 2-oxidoreductase | sn-Glycerol 3-phosphate [cytosol] + FAD [apicoplast] ⇌ Glycerone phosphate [cytosol] + FADH2 [apicoplast] | several | 1.1.5.3 | PBANKA_0404800 | -
R01315_c: phosphatidylcholine 2-acylhydrolase | H2O + Phosphatidylcholine → H+ + Fatty acid + 1-Acyl-sn-glycero-3-phosphocholine | cytosol | 3.1.1.4 | putative_PBANKA_0306200 | - Closed in the default model.

Genes: PBANKA_1040100, PBANKA_0923700, PBANKA_1032600, PBANKA_1415100, PBANKA_0108000, PBANKA_1360500, PBANKA_1128100, PBANKA_0932900, PBANKA_1431900, PBANKA_1416700, PBANKA_0710600, PBANKA_0828700, PBANKA_1429900, PBANKA_1142700, PBANKA_1428500, PBANKA_1127000, PBANKA_0404800, PBANKA_1308200, putative_PBANKA_0306200, putative_PBANKA_1035900